# Two-component system - Alicyclobacillus acidocaldarius subsp. acidocaldarius Tc-4-1
KEGG pathway aad02020
Organism: Alicyclobacillus acidocaldarius subsp. acidocaldarius Tc-4-1 (Prokaryotes > Bacteria > Bacilli > Alicyclobacillus)
The steps and any description are KEGG's general ones. This genome's genes are matched to them by orthology.
Class: Environmental Information Processing > Signal transduction

Two-component signal transduction systems enable bacteria to sense, respond, and adapt to changes in their environment or in their intracellular state. Each two-component system consists of a sensor protein-histidine kinase (HK) and a response regulator (RR). In the prototypical two-component pathway, the sensor HK phosphorylates its own conserved His residue in response to a signal(s) in the environment. Subsequently, the phosphoryl group of HK is transferred onto a specific Asp residue on the RR. The activated RR can then effect changes in cellular physiology, often by regulating gene expression. Two-component pathways thus often enable cells to sense and respond to stimuli by inducing changes in transcription.

[Interactions and regulation (reference wiring, genes placed by orthology)]
- Orthophosphate is linked to phoR/TC41_0060 [phoR] (relation type not given).
- phoR/TC41_0060 [phoR] activates phoB by phosphorylation.
- Potassium cation activates kdpD.
- kdpD activates kdpE by phosphorylation.
- kdpE induces expression of kdpA, kdpB and kdpC.
- desK activates TC41_0623 [desR] by phosphorylation.
- Oxygen is linked to resE (relation type not given).
- resE activates resD by phosphorylation.
- resD induces expression of TC41_0630 [COX15].
- vicK activates vicR by phosphorylation.
- Oxygen is linked to liaS (relation type not given).
- liaS activates nreC by phosphorylation.
- nreC induces expression of liaS and nreC.
- rpoN induces expression of TC41_0413 [pilA].
- The complex of cheA + mcp group (mcp, hemAT, TC41_0148 [mcp], TC41_2587 [mcp], TC41_2258 [mcp]) + cheW/TC41_0147 [cheW] activates cheY and cheB by phosphorylation.
- cheB inhibits mcp group by demethylation.
- cheR activates mcp group by methylation.
- qseC activates TC41_2544 [arlR] by phosphorylation.
- kinA/TC41_0081 [kinE] activates spo0F and spo0A by phosphorylation.
- yesM activates yesN/TC41_2552 [yesN]/TC41_0884 [yesN] by phosphorylation.

[Genes]
- phoR (TC41_2862): PAS/PAC sensor signal transduction histidine kinase [K07636; EC 2.7.13.3]
- TC41_0060: histidine kinase [K07636; EC 2.7.13.3]
- phoB (TC41_2863): two component transcriptional regulator, winged helix family [K07658]
- pstS (TC41_2014): phosphate ABC transporter, periplasmic phosphate-binding protein [K02040]
- TC41_2729: peptidase S1 and S6 chymotrypsin/Hap [K04771; EC 3.4.21.107]
- TC41_3279: peptidase S1 and S6 chymotrypsin/Hap [K04771; EC 3.4.21.107]
- TC41_1619: peptidase S1 and S6 chymotrypsin/Hap [K04771; EC 3.4.21.107]
- fliC (TC41_2854): flagellin domain protein [K02406]
- TC41_2859: putative RNA polymerase, sigma 28 subunit, FliA/WhiG family [K02405]
- motA (TC41_0536): MotA/TolQ/ExbB proton channel [K02556]
- kdpD (TC41_0328): sensor kinase subunit kdpD [K07646; EC 2.7.13.3]
- kdpD (TC41_0332): Osmosensitive K channel His kinase sensor [K07646; EC 2.7.13.3]
- kdpE (TC41_0327): two component transcriptional regulator, winged helix family [K07667]
- kdpA (TC41_0329): potassium-transporting ATPase, A subunit [K01546]
- kdpB (TC41_0330): K+-transporting ATPase, B subunit [K01547; EC 7.2.2.6]
- kdpC (TC41_0331): Potassium-transporting ATPase [K01548]
- resE (TC41_1626): PAS/PAC sensor signal transduction histidine kinase [K07651; EC 2.7.13.3]
- resD (TC41_1627): two component transcriptional regulator, winged helix family [K07775]
- TC41_0630: cytochrome oxidase assembly [K02259; EC 1.17.99.9]
- vicK (TC41_3283): PAS/PAC sensor signal transduction histidine kinase [K07652; EC 2.7.13.3]
- vicR (TC41_3284): two component transcriptional regulator, winged helix family [K07668]
- dnaA (TC41_0001): chromosomal replication initiator protein DnaA [K02313]
- baeS (TC41_2541): histidine kinase [K14982; EC 2.7.13.3]
- qseC (TC41_2543): integral membrane sensor signal transduction histidine kinase [K18940; EC 2.7.13.3]
- TC41_2544: two component transcriptional regulator, winged helix family [K18941]
- kinA (TC41_2075): PAS/PAC sensor signal transduction histidine kinase [K13533; EC 2.7.13.3]
- TC41_0081: PAS/PAC sensor signal transduction histidine kinase [K13533; EC 2.7.13.3]
- spo0F (TC41_3123): response regulator receiver protein [K02490]
- spo0A (TC41_1667): sporulation transcriptional activator Spo0A [K07699]
- sfcA (TC41_0180): Malate dehydrogenase (oxaloacetate-decarboxylating) [K00027; EC 1.1.1.38]
- sfcA (TC41_2263): Malate dehydrogenase (oxaloacetate-decarboxylating) [K00027; EC 1.1.1.38]
- desK (TC41_0622): histidine kinase [K07778; EC 2.7.13.3]
- TC41_0623: two component transcriptional regulator, LuxR family [K07693]
- liaS (TC41_0511): PAS/PAC sensor signal transduction histidine kinase [K07683; EC 2.7.13.3]
- nreC (TC41_0512): two component transcriptional regulator, LuxR family [K07696]
- cpaF (TC41_2388): type II secretion system protein E [K02283; EC 7.4.2.8]
- cpaF (TC41_1718): type II secretion system protein E [K02283; EC 7.4.2.8]
- TC41_2387: hypothetical protein [K12510]
- glnB (TC41_3248): nitrogen regulatory protein P-II [K04751]
- glnA (TC41_1524): glutamine synthetase, type I [K01915; EC 6.3.1.2]
- TC41_2759: glutamine synthetase catalytic region [K01915; EC 6.3.1.2]
- glnA (TC41_1465): glutamine synthetase, type I [K01915; EC 6.3.1.2]
- atoB (TC41_2178): acetyl-CoA acetyltransferase [K00626; EC 2.3.1.9]
- rpoN (TC41_0442): RNA polymerase, sigma 54 subunit, RpoN [K03092]
- TC41_0413: type IV pilin [K02650]
- cheR (TC41_1585): MCP methyltransferase, CheR-type [K00575; EC 2.1.1.80]
- mcp (TC41_0142): methyl-accepting chemotaxis sensory transducer [K03406]
- TC41_0148: methyl-accepting chemotaxis sensory transducer [K03406]
- TC41_2587: putative methyl-accepting chemotaxis sensory transducer [K03406]
- mcp (TC41_2705): methyl-accepting chemotaxis sensory transducer [K03406]
- TC41_2258: methyl-accepting chemotaxis sensory transducer [K03406]
- hemAT (TC41_0145): methyl-accepting chemotaxis sensory transducer [K03406]
- TC41_0147: CheW protein [K03408]
- cheW (TC41_1352): CheW protein [K03408]
- cheA (TC41_0146): CheA signal transduction histidine kinase [K03407; EC 2.7.13.3]
- cheA (TC41_1351): CheA signal transduction histidine kinase [K03407; EC 2.7.13.3]
- cheY (TC41_0143): response regulator receiver protein [K03413]
- cheY (TC41_1341): response regulator receiver protein [K03413]
- cheB (TC41_1350): CheB methylesterase [K03412; EC 3.1.1.61, 3.5.1.44]
- yesM (TC41_2547): hypothetical protein [K07718; EC 2.7.13.3]
- yesN (TC41_0788): two component transcriptional regulator, AraC family [K07720]
- TC41_2552: response regulator receiver protein [K07720]
- TC41_0884: transcriptional regulator, AraC family [K07720]
- cydA (TC41_2043): cytochrome bd ubiquinol oxidase subunit I [K00425; EC 7.1.1.7]
- cydB (TC41_2042): cytochrome d ubiquinol oxidase, subunit II [K00426; EC 7.1.1.7]
- TC41_0890: protein tyrosine phosphatase [K25307; EC 3.1.3.48]
- wecB (TC41_3101): UDP-N-acetylglucosamine 2-epimerase [K01791; EC 5.1.3.14]
- wecC (TC41_0032): nucleotide sugar dehydrogenase [K02472; EC 1.1.1.336]
- TC41_2767: glycoside hydrolase family 9 [K01179; EC 3.2.1.4]
